One subsystem of Lactobacillus coryniformis subsp. coryniformis KCTC 3167 = DSM 20001 (Tjmoutinho/Lactobacillus), a genome-scale metabolic model of Loigolactobacillus coryniformis subsp. coryniformis KCTC 3167 = DSM 20001: 3 reactions and 7 genes.
The model file names no subsystems; reactions are grouped by the subsystem or pathway that their identifiers have in BiGG, VMH, KEGG or MetaCyc, so a group may be only a fragment of its pathway.

1. ATP:acetate phosphotransferase, EC 2.7.2.1, 2.7.2.15
   ATP + Acetate <-> ADP + Acetylphosphate  (cytosol)
   Genes: 913848_._7_._peg_._1056 or 913848_._7_._peg_._158 or 913848_._7_._peg_._2776 or 913848_._7_._peg_._876

2. acetyl-CoA:phosphate acetyltransferase, EC 2.3.1.8
   Phosphate + Acetyl-CoA <-> CoA + Acetylphosphate  (cytosol)
   Genes: 913848_._7_._peg_._1025

3. L-arginine:taurine amidinotransferase, EC 2.1.4.1
   L-Arginine + Taurine <-> Ornithine + Taurocyamine  (cytosol)
   Genes: 913848_._7_._peg_._473 or 913848_._7_._peg_._564

Genes: 913848_._7_._peg_._1056, 913848_._7_._peg_._158, 913848_._7_._peg_._2776, 913848_._7_._peg_._876, 913848_._7_._peg_._473, 913848_._7_._peg_._564, 913848_._7_._peg_._1025

Subsystem: Taurine and hypotaurine metabolism